Brevundimonas-naejangsanensis (paromita98/RECONSTRUCTION-OF-GENOME-SCALE-METABOLIC-MODEL): L-threonine degradation V
Organism: Brevundimonas naejangsanensis
5 reactions and 3 genes.

- L-Serine -> Pyruvate + NH3 in the cytosol. L-serine ammonia-lyase (EC 4.3.1.19, 4.2.1.16), no gene assigned.
- L-Threonine -> NH3 + 2-Oxobutyrate in the cytosol. L-threonine ammonia-lyase (2-oxobutanoate-forming) (EC 4.3.1.19, 4.2.1.16), encoded by NZ_CP032707_1_1563111_1561567.
- NAD + CoA + 3-Methyl-2-oxobutanoate -> CO2 + NADH + Isobutyryl-CoA in the cytosol. 3-methyl-2-oxobutanoate:NAD+ oxidoreductase (CoA-mehtylpropanoylating) (EC 1.2.1.25), encoded by NZ_CP032707_1_1406963_1405977 or NZ_CP032707_1_2656062_2655115.
- NAD + CoA + 4MOP -> CO2 + NADH + Isovaleryl-CoA in the cytosol. 4-methyl-2-oxopentanoate:NAD+ oxidoreductase (CoA-mehtylpropanoylating) (EC 1.2.1.25), encoded by NZ_CP032707_1_1406963_1405977 or NZ_CP032707_1_2656062_2655115.
- NAD + CoA + 3MOP -> CO2 + NADH + 2-Methylbutyryl-CoA in the cytosol. (S)-3-methyl-2-oxopentanoate:NAD+ 2-oxidoreductase (CoA-methylbutanoylating) (EC 1.2.1.25), encoded by NZ_CP032707_1_1406963_1405977 or NZ_CP032707_1_2656062_2655115.

Genes: NZ_CP032707_1_1563111_1561567, NZ_CP032707_1_1406963_1405977, NZ_CP032707_1_2656062_2655115